Reactions with no subsystem in Escherichia coli (genome 562.50216) (part 3 of 4)
Subsystem of BiGGr 562_50216, a genome-scale metabolic model of Escherichia coli (genome 562.50216). It holds 580 reactions and 249 genes.

283. Rhamanosyl-N-acetylglucosamyl-undecaprenyl diphosphate O-acetyltransferase (LPS O16 antigen biosynthesis)
   acetyl-CoA(4-) + Rhamanosyl-N-acetylglucosamyl-undecaprenyl diphosphate -> O-acetyl-rhamanosyl-N-acetylglucosamyl-undecaprenyl diphosphate + coenzyme A(4-)  (cytosol)
   Genes: GAP

284. Glucosyltransferase I (LPS O16 antigen biosynthesis)
   O-acetyl-rhamanosyl-N-acetylglucosamyl-undecaprenyl diphosphate + UDP-alpha-D-glucose(2-) -> Glucosyl-O-acetyl-rhamanosyl-N-acetylglucosamyl-undecaprenyl diphosphate + hydron + UDP(3-)  (cytosol)
   Genes: GAP

285. Galactofuranosyltransferase (LPS O16 antigen biosynthesis)
   Glucosyl-O-acetyl-rhamanosyl-N-acetylglucosamyl-undecaprenyl diphosphate + UDP-alpha-D-galactofuranose(2-) -> Galactofuranosyl-glucosyl-O-acetyl-rhamanosyl-N-acetylglucosamyl-undecaprenyl diphosphate + hydron + UDP(3-)  (cytosol)
   Genes: GAP

286. Glucosyltransferase II (LPS O16 antigen biosynthesis)
   Galactofuranosyl-glucosyl-O-acetyl-rhamanosyl-N-acetylglucosamyl-undecaprenyl diphosphate + UDP-alpha-D-glucose(2-) -> hydron + O16 antigen undecaprenyl diphosphate + UDP(3-)  (cytosol)

287. Poly-?-1,6-N-acetyl-D-glucosamine synthase
   Poly-?-1,6-N-acetyl-D-glucosamine + UDP(3-) <-> UDP-N-acetyl-alpha-D-glucosamine(2-)  (cytosol)
   Genes: GAP

288. Acylphosphatase (C14:0)
   H2O + Tetradecanoyl-phosphate (n-C14:0) -> 2 hydron + phosphate + tetradecanoate  (cytosol)
   Genes: KMAFMOPC_03173

289. 2-acyl-glycerophospho-ethanolamine acyltransferase (n-C14:0)
   PE(0:0/14:0) + ATP(4-) + tetradecanoate -> adenosine 5'-monophosphate(2-) + Phosphatidylethanolamine (ditetradecanoyl, n-C14:0) + diphosphate(3-)  (cytosol)
   Genes: KMAFMOPC_01293

290. 2-acyl-glycerophospho-glycerol acyltransferase (n-C14:0)
   2-Acyl-sn-glycero-3-phosphoglycerol (n-C14:0) + ATP(4-) + tetradecanoate -> adenosine 5'-monophosphate(2-) + Phosphatidylglycerol (ditetradecanoyl, n-C14:0) + diphosphate(3-)  (cytosol)
   Genes: KMAFMOPC_01293

291. Lysophospholipase L2 (acyltransferase, 2-acyl-glycerophosphoglycerol, n-C14:0)
   2-Acyl-sn-glycero-3-phosphoglycerol (n-C14:0) + Phosphatidylglycerol (ditetradecanoyl, n-C14:0) -> Acyl phosphatidylglycerol (n-C14:0) + sn-glycero-3-phosphoglycerol(1-)  (cytosol)
   Genes: KMAFMOPC_00293

292. Lysophospholipase L2 (acyltransferase, 2-acyl-glycerophosphoethanolamine, n-C14:0)
   PE(0:0/14:0) + Phosphatidylglycerol (ditetradecanoyl, n-C14:0) -> Acyl phosphatidylglycerol (n-C14:0) + glycerophosphatidylethanolamine  (cytosol)
   Genes: KMAFMOPC_00293

293. SUF Cysteine desulfuration
   L-cysteine zwitterion + SufSE sulfur acceptor complex -> L-alanine + SufSE with bound sulfur  (cytosol)
   Genes: KMAFMOPC_02463 and KMAFMOPC_02464

294. Ferrichrome reductase
   FADH2(2-) + 2 Ferrichrome -> FAD + 2 iron(2+) + 2 Ferrichrome minus Fe(III) + 2 hydron  (cytosol)

295. Aerobactin reductase
   2 Aerobactin + FADH2(2-) -> 2 aerobactinate(3-) + FAD + 2 iron(2+) + 2 hydron  (cytosol)

296. Ferroxamine reductase
   FADH2(2-) + 2 Generic ferrioxamine-Fe-III -> FAD + 2 iron(2+) + 2 Ferroxamine minus Fe(3) + 2 hydron  (cytosol)
   Genes: KMAFMOPC_04211

297. Fe(III)hydroxamate reductase
   FADH2(2-) + 2 Fe(III)hydroxamate -> FAD + 2 iron(2+) + 2 Fe(III)hydoxamate, unloaded + 2 hydron  (cytosol)

298. Coprogen(Fe(III)) reductase
   2 Coprogen + FADH2(2-) -> 2 Coprogen unloaded (no Fe(III)) + FAD + 2 iron(2+) + 2 hydron  (cytosol)

299. Acyl-CoA dehydrogenase (hexadecanoyl-CoA)
   FAD + palmitoyl-CoA(4-) <-> FADH2(2-) + (E)-hexadec-2-enoyl-CoA(4-)  (cytosol)
   Genes: KMAFMOPC_03939

300. Acyl-CoA dehydrogenase (octadecanoyl-CoA)
   FAD + stearoyl-CoA(4-) <-> FADH2(2-) + trans-2-octadecenoyl-CoA(4-)  (cytosol)
   Genes: KMAFMOPC_03939

301. Acyl-CoA dehydrogenase (dodecanoyl-CoA)
   lauroyl-CoA(4-) + FAD <-> trans-dodec-2-enoyl-CoA(4-) + FADH2(2-)  (cytosol)
   Genes: KMAFMOPC_03939

302. Acyl-CoA dehydrogenase (octanoyl-CoA)
   FAD + octanoyl-CoA(4-) <-> FADH2(2-) + trans-oct-2-enoyl-CoA(4-)  (cytosol)
   Genes: KMAFMOPC_03939

303. Acyl-CoA dehydrogenase (hexanoyl-CoA)
   FAD + hexanoyl-CoA(4-) <-> FADH2(2-) + trans-hex-2-enoyl-CoA(4-)  (cytosol)
   Genes: KMAFMOPC_03939

304. Acyl-CoA dehydrogenase (decanoyl-CoA)
   decanoyl-CoA(4-) + FAD <-> trans-dec-2-enoyl-CoA(4-) + FADH2(2-)  (cytosol)
   Genes: KMAFMOPC_03939

305. Acyl-CoA dehydrogenase (tetradecanoyl-CoA)
   FAD + myristoyl-CoA(4-) <-> FADH2(2-) + trans-tetradec-2-enoyl-CoA(4-)  (cytosol)
   Genes: KMAFMOPC_03939

306. Acyl-CoA dehydrogenase (butanoyl-CoA)
   crotonoyl-CoA(4-) + FADH2(2-) -> butyryl-CoA(4-) + FAD  (cytosol)
   Genes: KMAFMOPC_02447

307. Acyl-CoA dehydrogenase (butanoyl-CoA)
   butyryl-CoA(4-) + FAD -> crotonoyl-CoA(4-) + FADH2(2-)  (cytosol)
   Genes: KMAFMOPC_03939

308. Acylphosphatase (C18:0)
   H2O + Octadecanoyl-phosphate (n-C18:0) -> 2 hydron + octadecanoate + phosphate  (cytosol)
   Genes: KMAFMOPC_03173

309. 2-acyl-glycerophospho-glycerol acyltransferase (n-C18:0)
   2-Acyl-sn-glycero-3-phosphoglycerol (n-C18:0) + ATP(4-) + octadecanoate -> adenosine 5'-monophosphate(2-) + Phosphatidylglycerol (dioctadecanoyl, n-C18:0) + diphosphate(3-)  (cytosol)
   Genes: KMAFMOPC_01293

310. Phosphatidylglycerol synthase (n-C14:1)
   CDP-1,2-ditetradec-7-enoylglycerol + sn-glycerol 3-phosphate(2-) -> cytidine 5'-monophosphate(2-) + hydron + Phosphatidylglycerophosphate (ditetradec-7-enoyl, n-C14:1)  (cytosol)
   Genes: KMAFMOPC_02197

311. Phosphatidylglycerol phosphate phosphatase (n-C14:1)
   H2O + Phosphatidylglycerophosphate (ditetradec-7-enoyl, n-C14:1) -> Phosphatidylglycerol (ditetradec-7-enoyl, n-C14:1) + phosphate  (cytosol)
   Genes: KMAFMOPC_03727 or KMAFMOPC_02856

312. Phosphatidylserine syntase (n-C14:1)
   CDP-1,2-ditetradec-7-enoylglycerol + L-serine -> cytidine 5'-monophosphate(2-) + hydron + Phosphatidylserine (ditetradec-7-enoyl, n-C14:1)  (cytosol)
   Genes: KMAFMOPC_01520

313. Phosphatidylserine syntase (n-C18:0)
   CDP-1,2-dioctadecanoylglycerol + L-serine -> cytidine 5'-monophosphate(2-) + hydron + Phosphatidylserine (dioctadecanoyl, n-C18:0)  (cytosol)
   Genes: KMAFMOPC_01520

314. CDP-Diacylglycerol pyrophostatase (n-C18:0)
   CDP-1,2-dioctadecanoylglycerol + H2O -> cytidine 5'-monophosphate(2-) + 2 hydron + 1,2-dioctadecanoyl-sn-glycerol 3-phosphate  (cytosol)
   Genes: KMAFMOPC_00197

315. Phosphatidate phosphatase (n-C18:0)
   H2O + 1,2-dioctadecanoyl-sn-glycerol 3-phosphate -> 1,2-dioctadecanoyl-sn-glycerol + phosphate  (cytosol)
   Genes: KMAFMOPC_02856

316. Diacylglycerol kinase (n-C18:0)
   1,2-dioctadecanoyl-sn-glycerol + ATP(4-) -> ADP(3-) + hydron + 1,2-dioctadecanoyl-sn-glycerol 3-phosphate  (cytosol)
   Genes: KMAFMOPC_00070

317. CDP-Diacylglycerol pyrophostatase (n-C14:0)
   CDP-1,2-ditetradecanoylglycerol + H2O -> cytidine 5'-monophosphate(2-) + 2 hydron + 1,2-dimyrsitoylphosphatidate(2-)  (cytosol)
   Genes: KMAFMOPC_00197

318. Phosphatidylglycerol synthase (n-C14:0)
   CDP-1,2-ditetradecanoylglycerol + sn-glycerol 3-phosphate(2-) -> cytidine 5'-monophosphate(2-) + hydron + Phosphatidylglycerophosphate (ditetradecanoyl, n-C14:0)  (cytosol)
   Genes: KMAFMOPC_02197

319. Phosphatidylglycerol phosphate phosphatase (n-C14:0)
   H2O + Phosphatidylglycerophosphate (ditetradecanoyl, n-C14:0) -> Phosphatidylglycerol (ditetradecanoyl, n-C14:0) + phosphate  (cytosol)
   Genes: KMAFMOPC_03727 or KMAFMOPC_02856

320. Lipid A disaccaride synthase
   lipid X(2-) + UDP-2,3-bis(3-hydroxytetradecanoyl)glucosamine -> hydron + 2,3,2',3'-tetrakis(3-hydroxytetradecanoyl)-alpha-D-glucosaminyl-1,6-beta-D-glucosamine 1-phosphate(2-) + UDP(3-)  (cytosol)
   Genes: KMAFMOPC_03999

321. 3-hydroxyacyl-[acyl-carrier-protein] dehydratase (n-C14:0)
   (R)-3-Hydroxytetradecanoyl-[acyl-carrier protein] -> H2O + Trans-Tetradec-2-enoyl-[acyl-carrier protein]  (cytosol)
   Genes: KMAFMOPC_03188 or KMAFMOPC_04001

322. Phosphatidylglycerol synthase (n-C18:1)
   CDP-1,2-dioctadec-11-enoylglycerol + sn-glycerol 3-phosphate(2-) -> cytidine 5'-monophosphate(2-) + hydron + Phosphatidylglycerophosphate (dioctadec-11-enoyl, n-C18:1)  (cytosol)
   Genes: KMAFMOPC_02197

323. Phosphatidylglycerol phosphate phosphatase (n-C18:1)
   H2O + Phosphatidylglycerophosphate (dioctadec-11-enoyl, n-C18:1) -> Phosphatidylglycerol (dioctadec-11-enoyl, n-C18:1) + phosphate  (cytosol)
   Genes: KMAFMOPC_02856 or KMAFMOPC_03727

324. Lysophospholipase L2 (acyltransferase, 2-acyl-glycerophosphoglycerol, n-C18:1)
   2-Acyl-sn-glycero-3-phosphoglycerol (n-C18:1) + Phosphatidylglycerol (dioctadec-11-enoyl, n-C18:1) -> Acyl phosphatidylglycerol (n-C18:1) + sn-glycero-3-phosphoglycerol(1-)  (cytosol)
   Genes: KMAFMOPC_00293

325. Lysophospholipase L2 (acyltransferase, 2-acyl-glycerophosphoethanolamine, n-C18:1)
   2-Acyl-sn-glycero-3-phosphoethanolamine (n-C18:1) + Phosphatidylglycerol (dioctadec-11-enoyl, n-C18:1) -> Acyl phosphatidylglycerol (n-C18:1) + glycerophosphatidylethanolamine  (cytosol)
   Genes: KMAFMOPC_00293

326. Cyclopropane fatty acid synthase (Phosphatidylglycerol, n-C18:0)
   2 (S)-S-adenosyl-L-methionine + Phosphatidylglycerol (dioctadec-11-enoyl, n-C18:1) -> 2 S-adenosyl-L-homocysteine zwitterion + Cyclopropane phosphatidylglycerol (dioctadec-11,12-cyclo-anoyl, n-C18:0 cyclo) + 2 hydron  (cytosol)
   Genes: KMAFMOPC_02482

327. Phosphatidylserine syntase (n-C18:1)
   CDP-1,2-dioctadec-11-enoylglycerol + L-serine -> cytidine 5'-monophosphate(2-) + hydron + Phosphatidylserine (dioctadec-11-enoyl, n-C18:1)  (cytosol)
   Genes: KMAFMOPC_01520

328. Ribonucleoside-diphosphate reductase (GDP) (glutaredoxin)
   GDP(3-) + Glutaredoxin (reduced) -> dGDP(3-) + Glutaredoxin (oxidized) + H2O  (cytosol)
   Genes: (KMAFMOPC_03299 and KMAFMOPC_01461 and KMAFMOPC_01460) or (KMAFMOPC_01461 and KMAFMOPC_01460 and KMAFMOPC_03053) or (KMAFMOPC_01461 and KMAFMOPC_01460 and KMAFMOPC_02490) or (KMAFMOPC_01461 and KMAFMOPC_01460 and KMAFMOPC_00508)

329. Phosphatidylserine syntase (n-C16:1)
   CDP-1,2-dihexadec-9-enoylglycerol + L-serine -> cytidine 5'-monophosphate(2-) + hydron + Phosphatidylserine (dihexadec-9-enoyl, n-C16:1)  (cytosol)
   Genes: KMAFMOPC_01520

330. Phosphatidylglycerol synthase (n-C16:1)
   CDP-1,2-dihexadec-9-enoylglycerol + sn-glycerol 3-phosphate(2-) -> cytidine 5'-monophosphate(2-) + hydron + Phosphatidylglycerophosphate (dihexadec-9-enoyl, n-C16:1)  (cytosol)
   Genes: KMAFMOPC_02197

331. Phosphatidylglycerol phosphate phosphatase (n-C16:1)
   H2O + Phosphatidylglycerophosphate (dihexadec-9-enoyl, n-C16:1) -> Phosphatidylglycerol (dihexadec-9-enoyl, n-C16:1) + phosphate  (cytosol)
   Genes: KMAFMOPC_03727 or KMAFMOPC_02856

332. FMNH2-dependent monooxygenase (butanesulfonate)
   butane-1-sulfonate + FMNH2(2-) + dioxygen -> butanal + FMN + H2O + hydron + sulfite  (cytosol)
   Genes: KMAFMOPC_03207

333. Fe(III)hydroxamate reductase
   2 Fe(III)hydroxamate + FMNH2(2-) -> 2 iron(2+) + 2 Fe(III)hydoxamate, unloaded + FMN + 2 hydron  (cytosol)

334. FMNH2-dependent monooxygenase (sulfoacetate)
   FMNH2(2-) + dioxygen + sulfonatoacetate -> FMN + glyoxylate + H2O + hydron + sulfite  (cytosol)
   Genes: KMAFMOPC_03207

335. Ferrichrome reductase
   2 Ferrichrome + FMNH2(2-) -> 2 iron(2+) + 2 Ferrichrome minus Fe(III) + FMN + 2 hydron  (cytosol)

336. Aerobactin reductase
   2 Aerobactin + FMNH2(2-) -> 2 aerobactinate(3-) + 2 iron(2+) + FMN + 2 hydron  (cytosol)

337. Ferroxamine reductase
   2 Generic ferrioxamine-Fe-III + FMNH2(2-) -> 2 iron(2+) + 2 Ferroxamine minus Fe(3) + FMN + 2 hydron  (cytosol)
   Genes: KMAFMOPC_04211

338. Fe-enterobactin reduction (Fe(III)-unloading)
   2 Fe-enterobactin + FMNH2(2-) -> 2 enterobactin + 2 iron(2+) + FMN + 2 hydron  (cytosol)

339. FMNH2-dependent monooxygenase (methanesulfonate)
   FMNH2(2-) + methanesulfonate + dioxygen -> formaldehyde + FMN + H2O + hydron + sulfite  (cytosol)
   Genes: KMAFMOPC_03207

340. Coprogen(Fe(III)) reductase
   2 Coprogen + FMNH2(2-) -> 2 Coprogen unloaded (no Fe(III)) + 2 iron(2+) + FMN + 2 hydron  (cytosol)

341. Dihydroneopterin aldolase reversible
   Dihydroneopterin <-> 2-amino-6-(hydroxymethyl)-7,8-dihydropteridin-4-ol + (Z)-1,2-ethenediol  (cytosol)
   Genes: KMAFMOPC_01100

342. CDP-Diacylglycerol pyrophostatase (n-C12:0)
   CDP-1,2-didodecanoylglycerol + H2O -> cytidine 5'-monophosphate(2-) + 2 hydron + 1,2-didodecanoyl-sn-glycerol 3-phosphate  (cytosol)
   Genes: KMAFMOPC_00197

343. Phosphatidylserine syntase (n-C12:0)
   CDP-1,2-didodecanoylglycerol + L-serine -> cytidine 5'-monophosphate(2-) + hydron + Phosphatidylserine (didodecanoyl, n-C12:0)  (cytosol)
   Genes: KMAFMOPC_01520

344. Acyl-phosphate:glycerol-3-phosphate acyltransferase (C18:1)
   sn-glycerol 3-phosphate(2-) + Octadecanoyl-phosphate (n-C18:1) -> 1-octadec-11-enoyl-sn-glycerol 3-phosphate + hydron + phosphate  (cytosol)
   Genes: KMAFMOPC_01099

345. Acylphosphatase (C18:1)
   H2O + Octadecanoyl-phosphate (n-C18:1) -> 2 hydron + oleate + phosphate  (cytosol)
   Genes: KMAFMOPC_03173

346. 2-acyl-glycerophospho-glycerol acyltransferase (n-C18:1)
   2-Acyl-sn-glycero-3-phosphoglycerol (n-C18:1) + ATP(4-) + oleate -> adenosine 5'-monophosphate(2-) + Phosphatidylglycerol (dioctadec-11-enoyl, n-C18:1) + diphosphate(3-)  (cytosol)
   Genes: KMAFMOPC_01293

347. 2-acyl-glycerophospho-ethanolamine acyltransferase (n-C18:1)
   2-Acyl-sn-glycero-3-phosphoethanolamine (n-C18:1) + ATP(4-) + oleate -> adenosine 5'-monophosphate(2-) + Phosphatidylethanolamine (dioctadec-11-enoyl, n-C18:1) + diphosphate(3-)  (cytosol)
   Genes: KMAFMOPC_01293

348. L-methionine-S-oxide reductase
   L-methionine (S)-S-oxide + Reduced thioredoxin -> H2O + L-methionine + Oxidized thioredoxin  (cytosol)
   Genes: (KMAFMOPC_01523 and KMAFMOPC_04338) or (KMAFMOPC_00337 and KMAFMOPC_04338) or (KMAFMOPC_00572 and KMAFMOPC_01523) or (KMAFMOPC_00572 and KMAFMOPC_00337)

349. L-methionine-R-sulfoxide reductase
   L-methionine (R)-S-oxide + Reduced thioredoxin -> H2O + L-methionine + Oxidized thioredoxin  (cytosol)
   Genes: (KMAFMOPC_01523 and KMAFMOPC_02358) or (KMAFMOPC_00337 and KMAFMOPC_02358) or (KMAFMOPC_02305 and KMAFMOPC_00337) or (KMAFMOPC_02305 and KMAFMOPC_01523)

350. Ribonucleoside-diphosphate reductase (GDP)
   GDP(3-) + Reduced thioredoxin -> dGDP(3-) + H2O + Oxidized thioredoxin  (cytosol)
   Genes: (KMAFMOPC_00337 and KMAFMOPC_01859 and KMAFMOPC_01858) or (KMAFMOPC_01523 and KMAFMOPC_01859 and KMAFMOPC_01858)

351. Hydrogen peroxide reductase (thioredoxin)
   hydrogen peroxide + Reduced thioredoxin -> 2 H2O + Oxidized thioredoxin  (cytosol)
   Genes: (KMAFMOPC_00337 and KMAFMOPC_01629) or KMAFMOPC_02429 or (KMAFMOPC_01523 and KMAFMOPC_01629)

352. DsbD reductase
   Fused thiol:disulfide interchange protein (oxidized) + Reduced thioredoxin -> Fused thiol:disulfide interchange protein (reduced) + Oxidized thioredoxin  (cytosol)
   Genes: (KMAFMOPC_01523 and KMAFMOPC_04426) or (KMAFMOPC_00337 and KMAFMOPC_04426)

353. Heme O synthase
   2-trans,6-trans-farnesyl diphosphate(3-) + H2O + ferroheme b(2-) -> ferroheme o(2-) + diphosphate(3-)  (cytosol)
   Genes: KMAFMOPC_03717

354. isochorismate synthase
   chorismate(2-) -> isochorismate(2-)  (cytosol)
   Genes: KMAFMOPC_03574

355. Dihydroneopterin monophosphate dephosphorylase
   7,8-dihydroneopterin 3'-phosphate(2-) + H2O -> Dihydroneopterin + phosphate  (cytosol)

356. Dihydroneopterin epimerase
   Dihydroneopterin <-> 7,8-dihydromonapterin  (cytosol)
   Genes: KMAFMOPC_01100

357. Cyanide sulfurtransferase
   hydrogen cyanide + Thiosulfate -> hydron + sulfite + thiocyanate  (cytosol)
   Genes: KMAFMOPC_00733 or KMAFMOPC_01468 or KMAFMOPC_01586

358. GDP-D-mannose dehydratase
   GDP-alpha-D-mannose(2-) -> Ecoli_panGEMs__gdpofuc_DUP1 + H2O  (cytosol)
   Genes: KMAFMOPC_02034

359. GDP-4-dehydro-6-deoxy-D-mannose epimerase
   Ecoli_panGEMs__gdpofuc_DUP1 -> GDP-4-dehydro-6-deoxy-alpha-D-mannose(2-)  (cytosol)
   Genes: KMAFMOPC_02035

360. glutaminase
   L-glutamine + H2O -> L-glutamate(1-) + ammonium  (cytosol)
   Genes: KMAFMOPC_03661 or KMAFMOPC_02596

361. DTDP-4-amino-4,6-dideoxy-D-glucose transaminase
   dTDP-4-dehydro-6-deoxy-alpha-D-glucose(2-) + L-glutamate(1-) -> 2-oxoglutarate(2-) + DTDP-4-amino-4,6-dideoxy-D-galactose  (cytosol)
   Genes: KMAFMOPC_00327

362. L-ascorbate 6-phosphate lactonase
   L-ascorbate-6-phosphate + H2O -> 3-dehydro-L-gulonate 6-phosphate + hydron  (cytosol)
   Genes: KMAFMOPC_04370

363. Phosphonate hydrogenase (periplasm)
   H2O + hydrogenphosphite -> dihydrogen + phosphate  (periplasm)
   Genes: KMAFMOPC_03761

364. Cyanide sulfurtransferase (periplasmic)
   hydrogen cyanide + Thiosulfate -> hydron + sulfite + thiocyanate  (periplasm)
   Genes: KMAFMOPC_02825

365. superoxide dismutase, EC 1.15.1.1
   2 hydron + 2 superoxide -> hydrogen peroxide + dioxygen  (periplasm)
   Genes: KMAFMOPC_02498

366. Core oligosaccharide lipid A:hexadecanoate transferase (n-C16:0) (extracellular membrane)
   Core oligosaccharide lipid A + hydron + hexadecanoate -> H2O + Hepta-acylated core oligosaccharide lipid A (E. coli)  (extracellular space)
   Genes: KMAFMOPC_03544

367. Lipid A:hexadecanoate transferase (n-C16:0) (extracellular membrane)
   hydron + hexadecanoate + (Kdo)2-lipid A(6-) (E. coli) -> H2O + Hepta-acylated KDO(2)-lipid (A)  (extracellular space)
   Genes: KMAFMOPC_03544

368. Enterobacterial common antigen polymerase (periplasm)
   2 alpha-D-FucNAc4-(1->4)-beta-D-ManNAcA-(1->4)-D-GlcNAc-undecaprenyl diphosphate(3-) -> (enterobacterial common antigen)x2 undecaprenyl-diphosphate + hydron + ditrans,polycis-undecaprenyl diphosphate(3-)  (periplasm)
   Genes: KMAFMOPC_00333 and KMAFMOPC_00324

369. Enterobacterial common antigen polymerase (periplasm)
   (enterobacterial common antigen)x2 undecaprenyl-diphosphate + alpha-D-FucNAc4-(1->4)-beta-D-ManNAcA-(1->4)-D-GlcNAc-undecaprenyl diphosphate(3-) -> (enterobacterial common antigen)x3 undecaprenyl-diphosphate + hydron + ditrans,polycis-undecaprenyl diphosphate(3-)  (periplasm)
   Genes: KMAFMOPC_00333 and KMAFMOPC_00324

370. Enterobacterial common antigen polymerase (periplasm)
   (enterobacterial common antigen)x3 undecaprenyl-diphosphate + alpha-D-FucNAc4-(1->4)-beta-D-ManNAcA-(1->4)-D-GlcNAc-undecaprenyl diphosphate(3-) -> (enterobacterial common antigen)x4 undecaprenyl-diphosphate + hydron + ditrans,polycis-undecaprenyl diphosphate(3-)  (periplasm)
   Genes: KMAFMOPC_00333 and KMAFMOPC_00324

371. Enterobacterial common antigen (x4) O-antigen ligase (periplasm)
   Core oligosaccharide lipid A + (enterobacterial common antigen)x4 undecaprenyl-diphosphate -> (enterobacterial common antigen)x4 core oligosaccharide lipid A + hydron + ditrans,polycis-undecaprenyl diphosphate(3-)  (periplasm)
   Genes: GAP

372. Lipid A core kinase (periplasm)
   Core oligosaccharide lipid A + ditrans,polycis-undecaprenyl diphosphate(3-) -> Core oligosaccharide lipid A diphosphate + ditrans,polycis-undecaprenyl phosphate(2-)  (periplasm)
   Genes: KMAFMOPC_01918

373. Fe(III)hydroxamate reductase
   2 Fe(III)hydroxamate + 1,5-dihydroriboflavin -> 2 iron(2+) + 2 Fe(III)hydoxamate, unloaded + 2 hydron + riboflavin  (cytosol)

374. Fe-enterobactin reduction (Fe(III)-unloading)
   2 Fe-enterobactin + 1,5-dihydroriboflavin -> 2 enterobactin + 2 iron(2+) + 2 hydron + riboflavin  (cytosol)

375. 4-amino-4-deoxy-L-arabinotransferase (LPS lipid A modification, periplasmic face of membrane))
   Core oligosaccharide lipid A + Undecaprenyl phosphate-4-amino-4-deoxy-L-arabinose -> 4-Amino-4-deoxy-L-arabinose modified core oligosaccharide lipid A + ditrans,polycis-undecaprenyl phosphate(2-)  (periplasm)
   Genes: KMAFMOPC_01835

376. N-Acetyl-D-glucosamine(anhydrous)N-Acetylmuramyl-tetrapeptide amidase
   N-Acetyl-D-glucosamine(anhydrous)N-Acetylmuramyl-tetrapeptide + H2O -> L-alanine-D-glutamate-meso-2,6-diaminoheptanedioate-D-alanine + N-Acetyl-D-glucosamine(anhydrous)N-Acetylmuramic acid  (cytosol)
   Genes: KMAFMOPC_04070

377. Tetrapeptide L,D-carboxypeptidase
   L-alanine-D-glutamate-meso-2,6-diaminoheptanedioate-D-alanine + H2O -> L-alanine-D-glutamate-meso-2,6-diaminoheptanedioate + D-alanine  (cytosol)
   Genes: KMAFMOPC_02949

378. L-alanyl-gamma-D-glutamyl-meso-diaminopimelate hydrolase
   L-alanine-D-glutamate-meso-2,6-diaminoheptanedioate + H2O -> meso-2,6-diaminopimelic acid dizwitterion + L-alanyl-D-glutamate(1-)  (cytosol)
   Genes: KMAFMOPC_02806

379. UDP-N-acetylmuramate:L-alanyl-gamma-D-glutamyl-meso-diaminopimelate ligase
   L-alanine-D-glutamate-meso-2,6-diaminoheptanedioate + ATP(4-) + UDP-N-acetyl-alpha-D-muramate(3-) -> ADP(3-) + hydron + phosphate + UDP-N-acetyl-alpha-D-muramoyl-L-alanyl-D-gamma-glutamyl-meso-2,6-diaminoheptanedioate(4-)  (cytosol)
   Genes: KMAFMOPC_04328

380. D-Amino acid dehydrogenase
   D-alanine + FAD + H2O -> FADH2(2-) + ammonium + pyruvate  (cytosol)
   Genes: KMAFMOPC_02953

381. UDP-N-acetylmuramate:L-alanyl-gamma-D-glutamyl-meso-diaminopimelate-D-alanine ligase
   L-alanine-D-glutamate-meso-2,6-diaminoheptanedioate-D-alanine + ATP(4-) + UDP-N-acetyl-alpha-D-muramate(3-) -> ADP(3-) + hydron + phosphate + UDP-N-acetylmuramoyl-L-alanyl-D-gamma-glutamyl-meso-2,6-diaminopimelate-D-alanine  (cytosol)
   Genes: KMAFMOPC_04328

382. UDP-N-acetylmuramoyl-L-alanyl-D-gamma-glutamyl-meso-2,6-diaminopimelate-D-alanine L,D-carboxypeptidase
   H2O + UDP-N-acetylmuramoyl-L-alanyl-D-gamma-glutamyl-meso-2,6-diaminopimelate-D-alanine -> D-alanine + UDP-N-acetyl-alpha-D-muramoyl-L-alanyl-D-gamma-glutamyl-meso-2,6-diaminoheptanedioate(4-)  (cytosol)
   Genes: KMAFMOPC_02949

383. N-Acetyl-D-glucosamine(anhydrous)N-Acetylmuramyl beta -1,4-N-acetylglucosaminidase
   N-Acetyl-D-glucosamine(anhydrous)N-Acetylmuramic acid + H2O -> N-acetyl-D-glucosamine + 1,6-anhydro-N-acetyl-beta-muramate  (cytosol)
   Genes: KMAFMOPC_03011

384. Aerobactin reductase
   2 Aerobactin + 1,5-dihydroriboflavin -> 2 aerobactinate(3-) + 2 iron(2+) + 2 hydron + riboflavin  (cytosol)

385. Ferroxamine reductase
   2 Generic ferrioxamine-Fe-III + 1,5-dihydroriboflavin -> 2 iron(2+) + 2 Ferroxamine minus Fe(3) + 2 hydron + riboflavin  (cytosol)
   Genes: KMAFMOPC_04211

386. Ferrichrome reductase
   2 Ferrichrome + 1,5-dihydroriboflavin -> 2 iron(2+) + 2 Ferrichrome minus Fe(III) + 2 hydron + riboflavin  (cytosol)

387. Coprogen(Fe(III)) reductase
   2 Coprogen + 1,5-dihydroriboflavin -> 2 Coprogen unloaded (no Fe(III)) + 2 iron(2+) + 2 hydron + riboflavin  (cytosol)

388. Alpha-amylase
   1,4-alpha-D-glucan -> Maltohexaose  (cytosol)
   Genes: KMAFMOPC_02182

389. Alpha-amylase (periplasm)
   1,4-alpha-D-glucan -> Maltohexaose  (periplasm)
   Genes: KMAFMOPC_00550

390. N-Acetyl-D-glucosamine(anhydrous)N-Acetylmuramyl-tetrapeptide L,D-carboxypeptidase
   N-Acetyl-D-glucosamine(anhydrous)N-Acetylmuramyl-tetrapeptide + H2O -> D-alanine + N-Acetyl-D-glucosamine(anhydrous)N-Acetylmuramyl-tripeptide  (cytosol)
   Genes: KMAFMOPC_02949

391. N-Acetyl-D-glucosamine(anhydrous)N-Acetylmuramyl-tripeptide amidase
   N-Acetyl-D-glucosamine(anhydrous)N-Acetylmuramyl-tripeptide + H2O -> L-alanine-D-glutamate-meso-2,6-diaminoheptanedioate + N-Acetyl-D-glucosamine(anhydrous)N-Acetylmuramic acid  (cytosol)
   Genes: KMAFMOPC_04070

392. N-Acetyl-D-glucosamine(anhydrous)N-Acetylmuramyl-tripeptide beta -1,4-N-acetylglucosaminidase
   N-Acetyl-D-glucosamine(anhydrous)N-Acetylmuramyl-tripeptide + H2O -> N-acetyl-D-glucosamine + 1,6-anhydrous-N-Acetylmuramyl-tripeptide  (cytosol)
   Genes: KMAFMOPC_03011

393. Anhydrous-N-Acetylmuramyl-tripeptide amidase
   1,6-anhydrous-N-Acetylmuramyl-tripeptide + H2O -> L-alanine-D-glutamate-meso-2,6-diaminoheptanedioate + 1,6-anhydro-N-acetyl-beta-muramate  (cytosol)
   Genes: KMAFMOPC_04070

394. Selenophosphate synthase
   ATP(4-) + H2O + selanide -> adenosine 5'-monophosphate(2-) + phosphate + Selenophosphate  (cytosol)
   Genes: KMAFMOPC_02373

395. selenophosphate:O-phospho-L-seryl-tRNASec selenium transferase
   Ecoli_panGEMs__C16638 + H2O + Selenophosphate -> 2 phosphate + Ecoli_panGEMs__sectrna  (cytosol)
   Genes: KMAFMOPC_00529

396. Undecaprenyl phosphate-L-Ara4FN transferase
   ditrans,polycis-undecaprenyl phosphate(2-) + UDP-4-deoxy-4-formamido-beta-L-arabinopyranose(2-) -> Undecaprenyl phosphate-4-amino-4-formyl-L-arabinose + UDP(3-)  (cytosol)
   Genes: KMAFMOPC_01838

397. Undecaprenyl phosphate-L-Ara4FN formylase
   H2O + Undecaprenyl phosphate-4-amino-4-formyl-L-arabinose -> formate + Undecaprenyl phosphate-4-amino-4-deoxy-L-arabinose  (cytosol)
   Genes: KMAFMOPC_01836

398. Heptosyltransferase II (LPS core synthesis)
   ADP-L-glycero-beta-D-manno-heptose(2-) + heptosyl-(KDO)2-lipid A(6-) -> ADP(3-) + hydron + Heptosyl-heptosyl-kdo2-lipidA  (cytosol)
   Genes: KMAFMOPC_00498

399. LPS heptose kinase I (LPS core synthesis)
   ATP(4-) + Heptosyl-heptosyl-kdo2-lipidA -> ADP(3-) + hydron + Phospho-heptosyl-heptosyl-kdo2-lipidA  (cytosol)
   Genes: KMAFMOPC_00491

400. Heptosyltransferase III (LPS core synthesis)
   ADP-L-glycero-beta-D-manno-heptose(2-) + Phospho-heptosyl-heptosyl-kdo2-lipidA -> ADP(3-) + hydron + Heptosyl-phospho-heptosyl-heptosyl-kdo2-lipidA  (cytosol)
   Genes: KMAFMOPC_00489

401. LPS heptose kinase II (LPS core synthesis)
   ATP(4-) + Heptosyl-phospho-heptosyl-heptosyl-kdo2-lipidA -> ADP(3-) + hydron + Phospho-heptosyl-phospho-heptosyl-heptosyl-kdo2-lipidA  (cytosol)
   Genes: GAP

402. 3-deoxy-D-manno-octulosonic acid transferase III (LPS core biosynthesis)
   CMP-3-deoxy-beta-D-manno-octulosonate(2-) + Phospho-heptosyl-phospho-heptosyl-heptosyl-kdo2-lipidA -> cytidine 5'-monophosphate(2-) + hydron + Kdo-phospho-heptosyl-phospho-heptosyl-heptosyl-kdo2-lipidA  (cytosol)
   Genes: GAP

403. Rhamnosyltransferase I (LPS core biosynthesis)
   dTDP-6-deoxy-beta-L-mannose(2-) + Kdo-phospho-heptosyl-phospho-heptosyl-heptosyl-kdo2-lipidA -> dTDP(3-) + hydron + Inner core oligosaccharide lipid A (E coli)  (cytosol)
   Genes: GAP

404. Glucosyltransferase I (LPS core synthesis)
   Inner core oligosaccharide lipid A (E coli) + UDP-alpha-D-glucose(2-) -> Glucosyl-inner core oligosaccharide lipid A + hydron + UDP(3-)  (cytosol)
   Genes: KMAFMOPC_00490

405. Galactosyltransferase I (LPS core synthesis)
   Glucosyl-inner core oligosaccharide lipid A + UDP-alpha-D-glucose(2-) -> Galactosyl-glucosyl-inner core oligosaccharide lipid A + hydron + UDP(3-)  (cytosol)
   Genes: GAP

406. Glucosyltransferase II (LPS core synthesis)
   Galactosyl-glucosyl-inner core oligosaccharide lipid A + UDP-alpha-D-glucose(2-) -> Glucosyl-galactosyl-glucosyl-inner core oligosaccharide lipid A + hydron + UDP(3-)  (cytosol)
   Genes: GAP

407. Glucosyltransferase III (LPS core synthesis)
   Glucosyl-galactosyl-glucosyl-inner core oligosaccharide lipid A + UDP-alpha-D-glucose(2-) -> Glucosyl-glucosyl-galactosyl-glucosyl-inner core oligosaccharide lipid A + hydron + UDP(3-)  (cytosol)
   Genes: GAP

408. Heptosyltransferase IV (LPS core synthesis)
   ADP-L-glycero-beta-D-manno-heptose(2-) + Glucosyl-glucosyl-galactosyl-glucosyl-inner core oligosaccharide lipid A -> ADP(3-) + Core oligosaccharide lipid A + hydron  (cytosol)
   Genes: GAP

409. ATP maintenance requirement
   ATP(4-) + H2O -> ADP(3-) + hydron + phosphate  (cytosol)
   Genes: KMAFMOPC_04401

410. Phosphoribosylaminoimidazole synthase
   ATP(4-) + 2-formamido-N(1)-(5-O-phosphonato-beta-D-ribosyl)acetamidine -> ADP(3-) + 5-amino-1-(5-phospho-D-ribosyl)imidazole + 2 hydron + phosphate  (cytosol)
   Genes: KMAFMOPC_01609

411. Phosphoribosylaminoimidazole carboxylase
   5-amino-1-(5-phospho-D-ribosyl)imidazole + ATP(4-) + hydrogencarbonate -> 5-carboxylatoamino-1-(5-O-phosphonato-D-ribosyl)imidazole(3-) + ADP(3-) + hydron + phosphate  (cytosol)
   Genes: KMAFMOPC_03624

412. Phospholipase A1 (phosphatidylethanolamine, n-C14:0) (periplasm)
   H2O + Phosphatidylethanolamine (ditetradecanoyl, n-C14:0) -> PE(0:0/14:0) + hydron + tetradecanoate  (periplasm)
   Genes: KMAFMOPC_00297

413. Phospholipase A1 (phosphatidylethanolamine, n-C16:1) (periplasm)
   H2O + Phosphatidylethanolamine (dihexadec-9enoyl, n-C16:1) -> 2-Acyl-sn-glycero-3-phosphoethanolamine (n-C16:1) + hydron + palmitoleate  (periplasm)
   Genes: KMAFMOPC_00297

414. Lysophospholipase L2 (2-acylglycerophosphoglycerol, n-C16:1)
   2-Acyl-sn-glycero-3-phosphoglycerol (n-C16:1) + H2O -> sn-glycero-3-phosphoglycerol(1-) + hydron + palmitoleate  (cytosol)
   Genes: KMAFMOPC_00293

415. Lysophospholipase L2 (2-acylglycerophosphoglycerol, n-C18:1)
   2-Acyl-sn-glycero-3-phosphoglycerol (n-C18:1) + H2O -> sn-glycero-3-phosphoglycerol(1-) + hydron + oleate  (cytosol)
   Genes: KMAFMOPC_00293

416. Lysophospholipase L2 (2-acylglycerophosphoethanolamine, n-C14:1)
   2-Acyl-sn-glycero-3-phosphoethanolamine (n-C14:1) + H2O -> glycerophosphatidylethanolamine + hydron + myristoleate  (cytosol)
   Genes: KMAFMOPC_00293

417. Lysophospholipase L2 (2-acylglycerophosphoethanolamine, n-C16:1)
   2-Acyl-sn-glycero-3-phosphoethanolamine (n-C16:1) + H2O -> glycerophosphatidylethanolamine + hydron + palmitoleate  (cytosol)
   Genes: KMAFMOPC_00293

418. Lysophospholipase L2 (2-acylglycerophosphoethanolamine, n-C18:1)
   2-Acyl-sn-glycero-3-phosphoethanolamine (n-C18:1) + H2O -> glycerophosphatidylethanolamine + hydron + oleate  (cytosol)
   Genes: KMAFMOPC_00293

419. Lysophospholipase L2 (2-acylglycerophosphoglycerol, n-C18:0)
   2-Acyl-sn-glycero-3-phosphoglycerol (n-C18:0) + H2O -> sn-glycero-3-phosphoglycerol(1-) + hydron + octadecanoate  (cytosol)
   Genes: KMAFMOPC_00293

420. Lysophospholipase L2 (2-acylglycerophosphoglycerol, n-C14:1)
   2-Acyl-sn-glycero-3-phosphoglycerol (n-C14:1) + H2O -> sn-glycero-3-phosphoglycerol(1-) + hydron + myristoleate  (cytosol)
   Genes: KMAFMOPC_00293

421. Phospholipase A1 (phosphatidylethanolamine, n-C12:0) (periplasm)
   H2O + Phosphatidylethanolamine (didodecanoyl, n-C12:0) -> 2-Acyl-sn-glycero-3-phosphoethanolamine (n-C12:0) + dodecanoate + hydron  (periplasm)
   Genes: KMAFMOPC_00297

422. Apolipoprotein N-acyltransferase (phosphatidylethanolamine, periplasm)
   Applipoprotein + 1,2-dihexadecanoyl-sn-glycero-3-phosphoethanolamine zwitterion -> 2-hexadecanoyl-sn-glycero-3-phosphoethanolamine zwitterion + Lipoprotein  (periplasm)
   Genes: KMAFMOPC_02466 and KMAFMOPC_03511

423. Phospholipase A1 (phosphatidylethanolamine, n-C18:1) (periplasm)
   H2O + Phosphatidylethanolamine (dioctadec-11-enoyl, n-C18:1) -> 2-Acyl-sn-glycero-3-phosphoethanolamine (n-C18:1) + hydron + oleate  (periplasm)
   Genes: KMAFMOPC_00297

424. Phosphatidylglycerol phosphate phosphatase (periplasm, n-C14:0)
   H2O + Phosphatidylglycerophosphate (ditetradecanoyl, n-C14:0) -> Phosphatidylglycerol (ditetradecanoyl, n-C14:0) + phosphate  (periplasm)
   Genes: KMAFMOPC_03727 or KMAFMOPC_02856

425. Phospholipase A1 (phosphatidylglycerol, n-C14:0) (periplasm)
   H2O + Phosphatidylglycerol (ditetradecanoyl, n-C14:0) -> 2-Acyl-sn-glycero-3-phosphoglycerol (n-C14:0) + hydron + tetradecanoate  (periplasm)
   Genes: KMAFMOPC_00297

426. Phospholipase A2 (phosphatidylglycerol, n-C14:0) (periplasm)
   H2O + Phosphatidylglycerol (ditetradecanoyl, n-C14:0) -> 1-tetradecanoyl-sn-glycero-3-phospho-(1'-sn-glycerol)(1-) + hydron + tetradecanoate  (periplasm)
   Genes: KMAFMOPC_00297

427. Cardiolipin synthase (periplasmic, n-C14:0)
   2 Phosphatidylglycerol (ditetradecanoyl, n-C14:0) <-> Cardiolipin (tetratetradecanoyl, n-C14:0) + glycerol  (periplasm)
   Genes: KMAFMOPC_02888 or KMAFMOPC_03359

428. Cardiolipin hydrolase (periplasm, n-C14:0)
   Cardiolipin (tetratetradecanoyl, n-C14:0) + H2O -> hydron + 1,2-dimyrsitoylphosphatidate(2-) + Phosphatidylglycerol (ditetradecanoyl, n-C14:0)  (periplasm)

429. Phospholipase A2 (phosphatidate, n-C14:0) (periplasm)
   H2O + 1,2-dimyrsitoylphosphatidate(2-) -> 1-tetradecanoyl-sn-glycerol 3-phosphate + hydron + tetradecanoate  (periplasm)
   Genes: KMAFMOPC_00297

430. Lysophospholipase L1 (2-acylglycerophosphotidate, n-C14:0) (periplasm)
   1-tetradecanoyl-sn-glycerol 3-phosphate + H2O -> sn-glycerol 3-phosphate(2-) + hydron + tetradecanoate  (periplasm)
   Genes: KMAFMOPC_03652

431. Phospholipase A1 (phosphatidate, n-C14:0) (periplasm)
   H2O + 1,2-dimyrsitoylphosphatidate(2-) -> 2-tetradecanoyl-sn-glycerol 3-phosphate + tetradecanoate  (periplasm)
   Genes: KMAFMOPC_00297

432. Cardiolipin synthase (periplasmic, n-C18:0)
   2 Phosphatidylglycerol (dioctadecanoyl, n-C18:0) <-> Cardiolipin (tetraoctadecanoyl, n-C18:0) + glycerol  (periplasm)
   Genes: KMAFMOPC_02888 or KMAFMOPC_03359

433. Cardiolipin hydrolase (periplasm, n-C18:0)
   Cardiolipin (tetraoctadecanoyl, n-C18:0) + H2O -> hydron + 1,2-dioctadecanoyl-sn-glycerol 3-phosphate + Phosphatidylglycerol (dioctadecanoyl, n-C18:0)  (periplasm)

434. Phosphatidate phosphatase (periplasmic, n-C18:0)
   H2O + 1,2-dioctadecanoyl-sn-glycerol 3-phosphate -> 1,2-dioctadecanoyl-sn-glycerol + phosphate  (periplasm)
   Genes: KMAFMOPC_02856

435. Phospholipase A2 (phosphatidate, n-C18:0) (periplasm)
   H2O + 1,2-dioctadecanoyl-sn-glycerol 3-phosphate -> 1-stearoyl-sn-glycero-3-phosphate(2-) + hydron + octadecanoate  (periplasm)
   Genes: KMAFMOPC_00297

436. Phospholipase A1 (phosphatidate, n-C18:0) (periplasm)
   H2O + 1,2-dioctadecanoyl-sn-glycerol 3-phosphate -> 2-octadecanoyl-sn-glycerol 3-phosphate + octadecanoate  (periplasm)
   Genes: KMAFMOPC_00297

437. Phospholipase A1 (phosphatidylglycerol, n-C18:0) (periplasm)
   H2O + Phosphatidylglycerol (dioctadecanoyl, n-C18:0) -> 2-Acyl-sn-glycero-3-phosphoglycerol (n-C18:0) + hydron + octadecanoate  (periplasm)
   Genes: KMAFMOPC_00297

438. Phospholipase A2 (phosphatidylglycerol, n-C18:0) (periplasm)
   H2O + Phosphatidylglycerol (dioctadecanoyl, n-C18:0) -> 1-octadecanoyl-sn-glycero-3-phospho-(1'-sn-glycerol)(1-) + hydron + octadecanoate  (periplasm)
   Genes: KMAFMOPC_00297

439. Cardiolipin synthase (periplasmic, n-C18:1)
   2 Phosphatidylglycerol (dioctadec-11-enoyl, n-C18:1) <-> Cardiolipin (tetraoctadec-11-enoyl, n-C18:1) + glycerol  (periplasm)
   Genes: KMAFMOPC_02888 or KMAFMOPC_03359

440. Cardiolipin hydrolase (periplasm, n-C18:1)
   Cardiolipin (tetraoctadec-11-enoyl, n-C18:1) + H2O -> hydron + 1,2-dioctadec-11-enoyl-sn-glycerol 3-phosphate + Phosphatidylglycerol (dioctadec-11-enoyl, n-C18:1)  (periplasm)

441. Phospholipase A1 (phosphatidate, n-C18:1) (periplasm)
   H2O + 1,2-dioctadec-11-enoyl-sn-glycerol 3-phosphate -> 2-octadec-11-enoyl-sn-glycerol 3-phosphate + oleate  (periplasm)
   Genes: KMAFMOPC_00297

442. Phospholipase A2 (phosphatidate, n-C18:1) (periplasm)
   H2O + 1,2-dioctadec-11-enoyl-sn-glycerol 3-phosphate -> 1-octadec-11-enoyl-sn-glycerol 3-phosphate + hydron + oleate  (periplasm)
   Genes: KMAFMOPC_00297

443. Lysophospholipase L1 (2-acylglycerophosphotidate, n-C18:1) (periplasm)
   1-octadec-11-enoyl-sn-glycerol 3-phosphate + H2O -> sn-glycerol 3-phosphate(2-) + hydron + oleate  (periplasm)
   Genes: KMAFMOPC_03652